Path2Models BMID000000141264: Starch and sucrose metabolism
Organism: Acetobacter pasteurianus IFO 3283-12
13 reactions and 15 genes.
The model assigns no subsystems; reactions are grouped by the KEGG pathway of their KEGG reaction, so a group may be only a fragment of its pathway. Arrows are two-way because the pipeline did not curate directions.

- beta-D-fructofuranose 6-phosphate(2-) ⇌ alpha-D-glucose 6-phosphate(2-) in the intracellular. alpha-D-Glucose 6-phosphate ketol-isomerase (EC 5.3.1.9), encoded by APA12_23120.
- alpha-D-glucose 6-phosphate(2-) ⇌ alpha-D-glucose 1-phosphate(2-) in the intracellular. alpha-D-Glucose 1-phosphate 1,6-phosphomutase (EC 5.4.2.10, 5.4.2.2, 5.4.2.5, 5.4.2.6, 5.4.2.8), encoded by APA12_15810.
- H(+) + diphosphate(3-) + UDP-D-glucose(2-) ⇌ H(+) + UTP (3-) + alpha-D-glucose 1-phosphate(2-) in the intracellular. UTP:alpha-D-glucose-1-phosphate uridylyltransferase (EC 2.7.7.9), encoded by APA12_11170.
- H2O + UDP-D-glucose(2-) ⇌ 2 H(+) + UMP(2-) + alpha-D-glucose 1-phosphate(2-) in the intracellular. UDP-glucose glucophosphohydrolase (EC 3.6.1.45, 3.6.1.8, 3.6.1.9), encoded by APA12_03320.
- H(+) + UDP + alpha,alpha-trehalose 6-phosphate(2-) ⇌ alpha-D-glucose 6-phosphate(2-) + UDP-D-glucose(2-) in the intracellular. UDPglucose:D-glucose-6-phosphate 1-alpha-D-glucosyltransferase (EC 2.4.1.15), encoded by APA12_02340.
- H2O + UDP-D-glucose(2-) + 2 NAD(+) ⇌ 3 H(+) + 2 NADH(2-) + UDP-alpha-D-glucuronate(3-) in the intracellular. UDP-glucose:NAD+ 6-oxidoreductase (EC 1.1.1.22), encoded by APA12_17690.
- UDP-alpha-D-galacturonate ⇌ UDP-alpha-D-glucuronate(3-) in the intracellular. UDP-glucuronate 4-epimerase (EC 5.1.3.6), encoded by APA12_24140.
- H(+) + ADP + beta-D-fructofuranose 6-phosphate(2-) ⇌ beta-D-fructofuranose + ATP in the intracellular. ATP:D-fructose 6-phosphotransferase (EC 2.7.1.1, 2.7.1.4), encoded by APA12_14900.
- H2O + alpha,alpha-trehalose 6-phosphate(2-) ⇌ alpha,alpha-trehalose + phosphate in the intracellular. Trehalose-6-phosphate phosphohydrolase (EC 3.1.3.12), encoded by APA12_02330.
- alpha,alpha-trehalose + H2O ⇌ 2 D-glucopyranose in the intracellular. alpha,alpha-trehalose glucohydrolase (EC 3.2.1.28), encoded by APA12_12690.
- alpha,alpha-trehalose ⇌ starch in the intracellular. R09995, encoded by APA12_20790 or APA12_20800 or APA12_20830.
- linear maltodextrin ⇌ starch in the intracellular. 1,4-alpha-D-Glucan:1,4-alpha-D-glucan 6-alpha-D-(1,4-alpha-D-glucano)-transferase (EC 2.4.1.18), encoded by APA12_20810.
- linear maltodextrin + ADP ⇌ ADP-D-glucose + linear maltodextrin in the intracellular. ADP-glucose:1,4-alpha-D-glucan 4-alpha-D-glucosyltransferase (EC 2.4.1.21), encoded by APA12_20820.